One subsystem of filtered-Reactions.tbl (DriesClose/Validation-PaRMMoSaHN), a genome-scale metabolic model of an organism or community that the file does not name: 3 reactions and 4 genes.

- NAD + Glycolate -> H+ + Glyoxalate + NADH in the cytosol. Glycolate:NAD+ oxidoreductase (EC 1.1.1.29), encoded by BCPNCO_00100 or BCPNCO_15055. KEGG R00717; MetaNetX MNXR100331.
- NAD + Glycerate <-> H+ + NADH + Hydroxypyruvate in the cytosol. D-Glycerate:NAD+ 2-oxidoreductase (EC 1.1.1.29), encoded by BCPNCO_00100 or BCPNCO_15055. KEGG R01388; MetaNetX MNXR100325.
- L-Arabinonate -> H2O + 2-Dehydro-3-deoxy-L-pentonate in the cytosol. L-Arabinonate hydro-lyase (EC 4.2.1.25), encoded by BCPNCO_16170 or BCPNCO_18425. KEGG R02522; MetaNetX MNXR107563.

Subsystem: L-arabinose degradation IV